Cardiolipin Biosynthesis CL(20:2(11Z,14Z)/22:5(7Z,10Z,13Z,16Z,19Z)/22:5(4Z,7Z,10Z,13Z,16Z)/18:4(6Z,9Z,12Z,15Z)) (SMP0341617)

Organism: Mus musculus
Category: Metabolite Pathway / Metabolic

Description:
Cardiolipin (CL) is an important component of the inner mitochondrial membrane where it constitutes about 20% of the total lipid composition. It is essential for the optimal function of numerous enzymes that are involved in mitochondrial energy metabolism (Wikipedia). Cardiolipin biosynthesis occurs mainly in the mitochondria, but there also exists an alternative synthesis route for CDP-diacylglycerol that takes place in the endoplasmic reticulum. This second route may supplement this pathway. All membrane-localized enzymes are coloured dark green in the image. First, dihydroxyacetone phosphate (or glycerone phosphate) from glycolysis is used by the cytosolic enzyme glycerol-3-phosphate dehydrogenase [NAD(+)] to synthesize sn-glycerol 3-phosphate. Second, the mitochondrial outer membrane enzyme glycerol-3-phosphate acyltransferase esterifies an acyl-group to the sn-1 position of sn-glycerol 3-phosphate to form 1-acyl-sn-glycerol 3-phosphate (lysophosphatidic acid or LPA). Third, the enzyme 1-acyl-sn-glycerol-3-phosphate acyltransferase converts LPA into phosphatidic acid (PA or 1,2-diacyl-sn-glycerol 3-phosphate) by esterifying an acyl-group to the sn-2 position of the glycerol backbone. PA is then transferred to the inner mitochondrial membrane to continue cardiolipin synthesis. Fourth, magnesium-dependent phosphatidate cytidylyltransferase catalyzes the conversion of PA into CDP-diacylglycerol. Fifth, CDP-diacylglycerol--glycerol-3-phosphate 3-phosphatidyltransferase synthesizes phosphatidylglycerophosphate (PGP). Sixth, phosphatidylglycerophosphatase and protein-tyrosine phosphatase dephosphorylates PGP to form phosphatidylglycerol (PG). Last, cardiolipin synthase catalyzes the synthesis of cardiolipin by transferring a phosphatidyl group from a second CDP-diacylglycerol to PG. It requires a divalent metal cation cofactor.

References:
PMID 3027100, PMID 3755721, PMID 3015943, PMID 1721057, PMID 16682971, PMID 16141072